MetaCyc:gamma-glutamyl cycle (plant pathway) in an organism or community that the file does not name
Subsystem of Model Exported from COBRA Toolbox (emilpaulitz/PCM), a genome-scale metabolic model of an organism or community that the file does not name. It holds 4 reactions and 9 genes.

1. L-cysteinylglycine dipeptidase, EC 3.4.11.1, 3.4.11.2, 3.4.11.23, 3.4.13.-
   H2O, water + Cys-Gly => Glycine + Cysteine  (chloroplast)
   Genes: LOC103710432
   Note: Imported from aragem model, gpr from Uniprot

2. gamma-L-glutamyl-L-cysteine:glycine ligase (ADP-forming), EC 6.3.2.3
   Adenosine 5-triphosphate + Glycine + gamma-L-Glutamyl-L-cysteine => Adenosine 5-diphosphate + Orthophosphate + Glutathione + 2 H+, proton  (chloroplast)
   Note: Imported from aragem model, gpr from Uniprot

3. L-glutamate:L-cysteine gamma-ligase (ADP-forming), EC 6.3.2.2
   Adenosine 5-triphosphate + Glutamate + Cysteine => Adenosine 5-diphosphate + Orthophosphate + gamma-L-Glutamyl-L-cysteine  (chloroplast)
   Genes: lcl_NC_052394.1_prot_XP_008792987.1_533 or lcl_NC_052394.1_prot_XP_008792991.1_534 or lcl_NC_052394.1_prot_XP_008792999.1_535 or lcl_NC_052394.1_prot_XP_017698922.1_536 or lcl_NC_052404.1_prot_XP_038988946.1_934 or lcl_NC_052404.1_prot_XP_038988947.1_935

4. 5-oxo-L-proline amidohydrolase (ATP-hydrolysing), EC 3.5.2.9
   2 H2O, water + Adenosine 5-triphosphate + 5-Oxoproline => Adenosine 5-diphosphate + Orthophosphate + Glutamate + 2 H+, proton  (chloroplast)
   Genes: Potri.017G124400 or Potri.004G091000
   Note: Evidence and GPR from Uniprot or BRENDA

Genes: lcl_NC_052394.1_prot_XP_008792987.1_533, lcl_NC_052394.1_prot_XP_008792991.1_534, lcl_NC_052394.1_prot_XP_008792999.1_535, lcl_NC_052394.1_prot_XP_017698922.1_536, lcl_NC_052404.1_prot_XP_038988946.1_934, lcl_NC_052404.1_prot_XP_038988947.1_935, LOC103710432, Potri.017G124400, Potri.004G091000